Homologous recombination - Bacillus sp. WP8
KEGG pathway bacw03440
Organism: Bacillus sp. WP8 (Prokaryotes > Bacteria > Bacilli > Bacillus)
Derived from the reference map by orthology, which does not show that the pathway is active here.
Class: Genetic Information Processing > Replication and repair

Homologous recombination (HR) is essential for the accurate repair of DNA double-strand breaks (DSBs), potentially lethal lesions. HR takes place in the late S-G2 phase of the cell cycle and involves the generation of a single-stranded region of DNA, followed by strand invasion, formation of a Holliday junction, DNA synthesis using the intact strand as a template, branch migration and resolution. It is investigated that RecA/Rad51 family proteins play a central role. The breast cancer susceptibility protein Brca2 and the RecQ helicase BLM (Bloom syndrome mutated) are tumor suppressors that maintain genome integrity, at least in part, through HR.

## Genes
* QR42_12165: recombinase RecJ [K07462; EC 3.1.-.-]
* QR42_18605: single-stranded DNA-binding protein [K03111]
* QR42_00020: recombinase RecF [K03629]
* QR42_11410: DNA recombination protein RecO [K03584]
* QR42_00145: recombinase RecR [K06187]
* QR42_08210: recombinase RecA [K03553]
* QR42_12870: DNA polymerase I [K02335; EC 2.7.7.7]
* QR42_12230: ATP-dependent DNA helicase RuvA [K03550]
* QR42_12225: ATP-dependent DNA helicase RuvB [K03551; EC 5.6.2.4]
* QR42_07590: ATP-dependent DNA helicase [K03655; EC 5.6.2.4]
* QR42_12100: hypothetical protein [K03581; EC 3.1.11.5]
* dnaE (QR42_12940): DNA polymerase III DnaE [K02337; EC 2.7.7.7]
* polC (QR42_07945): DNA polymerase III PolC [K03763; EC 2.7.7.7]
* QR42_00010: DNA polymerase III subunit beta [K02338; EC 2.7.7.7]
* QR42_00135: DNA polymerase III subunit gamma/tau [K02343; EC 2.7.7.7]
* QR42_11550: DNA polymerase III subunit delta [K02340; EC 2.7.7.7]
* QR42_00220: DNA polymerase III subunit delta' [K02341; EC 2.7.7.7]
* QR42_07510: primosomal protein N' [K04066; EC 5.6.2.4]
